Aminoacyl-tRNA biosynthesis - Acinetobacter baumannii AB031
KEGG pathway abaa00970
Organism: Acinetobacter baumannii AB031 (Prokaryotes > Bacteria > other Gammaproteobacteria > Acinetobacter)
Genes are placed on KEGG's reference pathway by orthology. The organism may not use every step.
Class: Genetic Information Processing > Translation

[Reactions]
  L-Tyrosine => L-Tyrosyl-tRNA(Tyr). ATP + L-Tyrosine + tRNA(Tyr) <=> AMP + Diphosphate + L-Tyrosyl-tRNA(Tyr) (R02918, EC 6.1.1.1). Catalysed by tyrosyl-tRNA synthetase: IX88_02135.
  L-Alanine => L-Alanyl-tRNA. ATP + L-Alanine + tRNA(Ala) <=> AMP + Diphosphate + L-Alanyl-tRNA (R03038, EC 6.1.1.7). Catalysed by alanyl-tRNA synthetase: IX88_07955.
  L-Arginine => L-Arginyl-tRNA(Arg). ATP + L-Arginine + tRNA(Arg) <=> AMP + Diphosphate + L-Arginyl-tRNA(Arg) (R03646, EC 6.1.1.19). Catalysed by arginyl-tRNA synthetase: argS (IX88_02995).
  L-Asparaginyl-tRNA(Asn) => L-Aspartyl-tRNA(Asn). L-Asparaginyl-tRNA(Asn) + L-Glutamate + Orthophosphate + ADP <=> L-Aspartyl-tRNA(Asn) + L-Glutamine + ATP + H2O (R04212, EC 6.3.5.6). Catalysed by aspartyl-tRNA(Asn)/glutamyl-tRNA(Gln) amidotransferase subunit A: IX88_17090; aspartyl-tRNA(Asn)/glutamyl-tRNA(Gln) amidotransferase subunit B: gatB (IX88_17095); aspartyl-tRNA(Asn)/glutamyl-tRNA(Gln) amidotransferase subunit C: IX88_17085.
  L-Cysteine => L-Cysteinyl-tRNA(Cys). ATP + L-Cysteine + tRNA(Cys) <=> AMP + Diphosphate + L-Cysteinyl-tRNA(Cys) (R03650, EC 6.1.1.16). Catalysed by cysteinyl-tRNA synthetase: IX88_08310.
  L-Glutamine => Glutaminyl-tRNA. ATP + L-Glutamine + tRNA(Gln) <=> AMP + Diphosphate + Glutaminyl-tRNA (R03652, EC 6.1.1.18). Catalysed by glutaminyl-tRNA synthetase: IX88_13075.
  Glutaminyl-tRNA => L-Glutamyl-tRNA(Gln). Glutaminyl-tRNA + L-Glutamate + Orthophosphate + ADP <=> L-Glutamyl-tRNA(Gln) + L-Glutamine + ATP + H2O (R03905, EC 6.3.5.7). Catalysed by aspartyl-tRNA(Asn)/glutamyl-tRNA(Gln) amidotransferase subunit A: IX88_17090; aspartyl-tRNA(Asn)/glutamyl-tRNA(Gln) amidotransferase subunit B: gatB; aspartyl-tRNA(Asn)/glutamyl-tRNA(Gln) amidotransferase subunit C: IX88_17085.
  Glycine => Glycyl-tRNA(Gly). ATP + Glycine + tRNA(Gly) <=> AMP + Diphosphate + Glycyl-tRNA(Gly) (R03654, EC 6.1.1.14). Catalysed by glycyl-tRNA synthetase alpha chain: IX88_00365; glycyl-tRNA synthetase beta chain: IX88_00370.
  L-Histidine => L-Histidyl-tRNA(His). ATP + L-Histidine + tRNA(His) <=> AMP + Diphosphate + L-Histidyl-tRNA(His) (R03655, EC 6.1.1.21). Catalysed by histidyl-tRNA synthetase: IX88_04815.
  L-Isoleucine => L-Isoleucyl-tRNA(Ile). ATP + L-Isoleucine + tRNA(Ile) <=> AMP + Diphosphate + L-Isoleucyl-tRNA(Ile) (R03656, EC 6.1.1.5). Catalysed by isoleucyl-tRNA synthetase: ileS (IX88_02420).
  L-Leucine => L-Leucyl-tRNA. ATP + L-Leucine + tRNA(Leu) <=> AMP + Diphosphate + L-Leucyl-tRNA (R03657, EC 6.1.1.4). Catalysed by leucyl-tRNA synthetase: IX88_04900.
  L-Lysine => L-Lysyl-tRNA. ATP + L-Lysine + tRNA(Lys) <=> AMP + Diphosphate + L-Lysyl-tRNA (R03658, EC 6.1.1.6). Catalysed by lysyl-tRNA synthetase, class II: IX88_07005.
  L-Methionine => L-Methionyl-tRNA. ATP + L-Methionine + tRNA(Met) <=> AMP + Diphosphate + L-Methionyl-tRNA (R03659, EC 6.1.1.10). Catalysed by methionyl-tRNA synthetase: metG (IX88_05885).
  L-Methionyl-tRNA + 10-Formyltetrahydrofolate <=> Tetrahydrofolate + N-Formylmethionyl-tRNA (R03940, EC 2.1.2.9). Catalysed by methionyl-tRNA formyltransferase: IX88_02075.
  L-Phenylalanine => L-Phenylalanyl-tRNA(Phe). ATP + L-Phenylalanine + tRNA(Phe) <=> AMP + Diphosphate + L-Phenylalanyl-tRNA(Phe) (R03660, EC 6.1.1.20). Catalysed by phenylalanyl-tRNA synthetase alpha chain: IX88_05210; phenylalanyl-tRNA synthetase beta chain: pheT (IX88_05215).
  L-Proline => L-Prolyl-tRNA(Pro). ATP + L-Proline + tRNA(Pro) <=> AMP + Diphosphate + L-Prolyl-tRNA(Pro) (R03661, EC 6.1.1.15). Catalysed by prolyl-tRNA synthetase: IX88_17280.
  L-Serine => L-Seryl-tRNA(Ser). ATP + L-Serine + tRNA(Ser) <=> AMP + Diphosphate + L-Seryl-tRNA(Ser) (R03662, EC 6.1.1.11). Catalysed by seryl-tRNA synthetase: IX88_16800.
  L-Threonine => L-Threonyl-tRNA(Thr). ATP + L-Threonine + tRNA(Thr) <=> AMP + Diphosphate + L-Threonyl-tRNA(Thr) (R03663, EC 6.1.1.3). Catalysed by threonyl-tRNA synthetase: IX88_05160.
  L-Tryptophan => L-Tryptophanyl-tRNA(Trp). ATP + L-Tryptophan + tRNA(Trp) <=> AMP + Diphosphate + L-Tryptophanyl-tRNA(Trp) (R03664, EC 6.1.1.2). Catalysed by tryptophanyl-tRNA synthetase: IX88_16670.
  L-Valine => L-Valyl-tRNA(Val). ATP + L-Valine + tRNA(Val) <=> AMP + Diphosphate + L-Valyl-tRNA(Val) (R03665, EC 6.1.1.9). Catalysed by valyl-tRNA synthetase: IX88_16885.
  L-Aspartate => L-Aspartyl-tRNA(Asp). tRNA(Asp) + L-Aspartate + ATP <=> L-Aspartyl-tRNA(Asp) + Diphosphate + AMP (R05577, EC 6.1.1.12). Catalysed by aspartyl-tRNA synthetase: IX88_17645.
  L-Glutamate => L-Glutamyl-tRNA(Glu). tRNA(Glu) + L-Glutamate + ATP <=> L-Glutamyl-tRNA(Glu) + Diphosphate + AMP (R05578, EC 6.1.1.17). Catalysed by glutamyl-tRNA synthetase: IX88_00795.
  L-Serine => L-Seryl-tRNA(Sec). ATP + L-Serine + tRNA(Sec) <=> AMP + Diphosphate + L-Seryl-tRNA(Sec) (R08218, EC 6.1.1.11). Catalysed by seryl-tRNA synthetase: IX88_16800.

[Other genes on the map]
  IX88_00800: tRNA-Ala [K14218]
  IX88_02120: tRNA-Ala [K14218]
  IX88_02385: tRNA-Ala [K14218]
  IX88_03165: tRNA-Ala [K14218]
  IX88_05335: tRNA-Ala [K14218]
  IX88_17860: tRNA-Ala [K14218]
  IX88_18025: tRNA-Ala [K14218]
  IX88_05530: tRNA-Arg [K14219]
  IX88_14540: tRNA-Arg [K14219]
  IX88_16990: tRNA-Arg [K14219]
  IX88_18160: tRNA-Arg [K14219]
  IX88_18175: tRNA-Arg [K14219]
  IX88_18180: tRNA-Arg [K14219]
  IX88_14710: tRNA-Asn [K14220]
  IX88_14715: tRNA-Asn [K14220]
  IX88_14720: tRNA-Asn [K14220]
  IX88_15765: tRNA-Asn [K14220]
  IX88_17185: tRNA-Asp [K14221]
  IX88_17195: tRNA-Asp [K14221]
  IX88_17200: tRNA-Asp [K14221]
  IX88_16540: tRNA-Cys [K14222]
  IX88_06140: tRNA-Gln [K14223]
  IX88_06145: tRNA-Gln [K14223]
  IX88_06150: tRNA-Gln [K14223]
  IX88_06155: tRNA-Gln [K14223]
  IX88_00805: tRNA-Glu [K14224]
  IX88_00825: tRNA-Glu [K14224]
  IX88_00830: tRNA-Glu [K14224]
  IX88_07360: tRNA-Glu [K14224]
  IX88_02905: tRNA-Gly [K14225]
  IX88_02910: tRNA-Gly [K14225]
  IX88_03610: tRNA-Gly [K14225]
  IX88_08305: tRNA-Gly [K14225]
  IX88_05535: tRNA-His [K14226]
  IX88_02125: tRNA-Ile [K14227]
  IX88_02380: tRNA-Ile [K14227]
  IX88_03160: tRNA-Ile [K14227]
  IX88_05330: tRNA-Ile [K14227]
  IX88_17865: tRNA-Ile [K14227]
  IX88_18030: tRNA-Ile [K14227]
  IX88_03955: tRNA-Leu [K14228]
  IX88_13855: tRNA-Leu [K14228]
  IX88_13865: tRNA-Leu [K14228]
  IX88_16545: tRNA-Leu [K14228]
  IX88_16555: tRNA-Leu [K14228]
  IX88_17725: tRNA-Leu [K14228]
  IX88_04285: tRNA-Lys [K14229]
  IX88_04290: tRNA-Lys [K14229]
  IX88_03960: tRNA-Met [K14230]
  IX88_03965: tRNA-Met [K14230]
  IX88_06220: tRNA-Met [K14230]
  IX88_06265: tRNA-Met [K14230]
  IX88_08205: tRNA-Met [K14230]
  IX88_09475: tRNA-Met [K14230]
  IX88_00930: tRNA-Phe [K14231]
  IX88_00935: tRNA-Phe [K14231]
  IX88_05525: tRNA-Pro [K14232]
  IX88_05540: tRNA-Pro [K14232]
  IX88_01045: tRNA-Ser [K14233]
  IX88_07390: tRNA-Ser [K14233]
  IX88_16415: tRNA-Ser [K14233]
  IX88_18185: tRNA-Ser [K14233]
  IX88_01135: tRNA-Thr [K14234]
  IX88_03600: tRNA-Thr [K14234]
  IX88_03615: tRNA-Thr [K14234]
  IX88_03630: tRNA-Trp [K14235]
  IX88_13850: tRNA-Trp [K14235]
  IX88_13860: tRNA-Trp [K14235]
  IX88_03605: tRNA-Tyr [K14236]
  IX88_15290: tRNA-Val [K14237]
  IX88_17180: tRNA-Val [K14237]
  IX88_17190: tRNA-Val [K14237]
  IX88_17205: tRNA-Val [K14237]
